Path2Models BMID000000142188: Selenocompound metabolism
Organism: Calothrix sp. PCC 7507
7 reactions and 5 genes.
The model assigns no subsystems; reactions are grouped by the KEGG pathway of their KEGG reaction, so a group may be only a fragment of its pathway. Arrows are two-way because the pipeline did not curate directions.

- 2 H(+) + 3 H2O + 3 NADP(+) + hydrogen selenide <=> 5 H(+) + selenous acid + 3 NADPH in the intracellular. Hydrogen selenide:NADP+ oxidoreductase (EC 1.8.1.2, 1.8.1.9), encoded by Cal7507_5332. KEGG R03596.
- H(+) + L-alanine zwitterion + an oxidized electron acceptor + hydrogen selenide <=> AH2 + L-selenocysteine zwitterion in the intracellular. L-selenocysteine selenide-lyase (L-alanine-forming) (EC 4.4.1.16), encoded by Cal7507_4264. KEGG R03599.
- 2 H(+) + selenic acid + ATP <=> 2 H(+) + diphosphate(3-) + adenosine 5'-phosphoselenate in the intracellular. ATP:selenate adenylyltransferase (EC 2.7.7.4), encoded by Cal7507_2827. KEGG R04929.
- diphosphate(3-) + AMP + Sem-tRNA(Met) <=> L-selenomethionine + ATP + tRNA(Met) in the intracellular. Selenomethionine:tRNAMet ligase (AMP-forming) (EC 6.1.1.10), encoded by Cal7507_6055. KEGG R04773.
- 5 H(+) + L-selenomethionine + tetrahydropteroyltri-L-glutamate(4-) <=> 5 H(+) + selenohomocysteine + 5-methyltetrahydropteroyltri-L-glutamate(4-) in the intracellular. 5-methyltetrahydropteroyltri-L-glutamate:L-selenohomocysteine Se-methyltransferase (EC 2.1.1.13, 2.1.1.14), encoded by Cal7507_0968. KEGG R09365.
- H2O + Se-methyl-L-selenocysteine zwitterion <=> NH4(+) + pyruvate + methylselenol in the intracellular. Se-methyl-L-selenocysteine methaneselenol-lyase (deaminating; pyruvate-forming) (EC 4.4.1.16), encoded by Cal7507_4264. KEGG R09366.
- 2 H2O + 2 NADP(+) + methylselenol <=> 2 H(+) + Methylselenic acid + 2 NADPH in the intracellular. methaneselenol:NADP+ oxidoreductase (EC 1.8.1.9), encoded by Cal7507_5332. KEGG R09372.